Reactions with no subsystem in Lacticaseibacillus casei (part 1 of 3)
Subsystem of Lactobacillus casei strain N87 (Tjmoutinho/Lactobacillus), a genome-scale metabolic model of Lacticaseibacillus casei. It holds 302 reactions and 233 genes.

1. N-Acyl-L-aspartate amidohydrolase (rxn00390_c), EC 3.5.1.15
   H2O + N-Acyl-L-aspartate ⇌ L-Aspartate + Carboxylic acid  (cytosol)
   Genes: 1582__SBML_DOT.SBML_DOT__peg_._644

2. aminopeptidase (rxn12637_c), EC 3.4.13.18
   H2O + gly-asp-L ⇌ Glycine + L-Aspartate  (cytosol)
   Genes: 1582__SBML_DOT.SBML_DOT__peg_._2387 or (1582__SBML_DOT.SBML_DOT__peg_._1675 or 1582__SBML_DOT.SBML_DOT__peg_._2926)

3. Gly-Phe aminopeptidase (rxn12846_c), EC 3.4.11.2
   H2O + Gly-Phe ⇌ Glycine + L-Phenylalanine  (cytosol)
   Genes: 1582__SBML_DOT.SBML_DOT__peg_._2387 or (1582__SBML_DOT.SBML_DOT__peg_._1675 or 1582__SBML_DOT.SBML_DOT__peg_._2926)

4. aminopeptidase (rxn12641_c), EC 3.4.13.18
   H2O + L-alanylglycine ⇌ Glycine + L-Alanine  (cytosol)
   Genes: 1582__SBML_DOT.SBML_DOT__peg_._2387 or (1582__SBML_DOT.SBML_DOT__peg_._1675 or 1582__SBML_DOT.SBML_DOT__peg_._2926)

5. Gly-Try aminopeptidase (rxn12847_c), EC 3.4.11.2
   H2O + Gly-Tyr ⇌ Glycine + L-Tyrosine  (cytosol)
   Genes: 1582__SBML_DOT.SBML_DOT__peg_._2387 or (1582__SBML_DOT.SBML_DOT__peg_._1675 or 1582__SBML_DOT.SBML_DOT__peg_._2926)

6. aminopeptidase (rxn12646_c), EC 3.4.13.18
   H2O + Gly-Gln ⇌ Glycine + L-Glutamine  (cytosol)
   Genes: 1582__SBML_DOT.SBML_DOT__peg_._2387 or (1582__SBML_DOT.SBML_DOT__peg_._1675 or 1582__SBML_DOT.SBML_DOT__peg_._2926)

7. Gly-Cys aminopeptidase (rxn12844_c), EC 3.4.11.2
   H2O + Gly-Cys ⇌ Glycine + L-Cysteine  (cytosol)
   Genes: 1582__SBML_DOT.SBML_DOT__peg_._2387 or (1582__SBML_DOT.SBML_DOT__peg_._1675 or 1582__SBML_DOT.SBML_DOT__peg_._2926)

8. methionyl aminopeptidase (rxn12634_c)
   H2O + gly-glu-L ⇌ L-Glutamate + Glycine  (cytosol)
   Genes: 1582__SBML_DOT.SBML_DOT__peg_._2387 or (1582__SBML_DOT.SBML_DOT__peg_._1675 or 1582__SBML_DOT.SBML_DOT__peg_._2926)

9. 10-Formyltetrahydrofolate:L-glutamate ligase (ADP-forming) (rxn01210_c), EC 6.3.2.12, 6.3.2.17
   ATP + L-Glutamate + 10-Formyltetrahydrofolate → ADP + Phosphate + H+ + 10-Formyl-THF-L-glutamate  (cytosol)
   Genes: (1582__SBML_DOT.SBML_DOT__peg_._2088 or 1582__SBML_DOT.SBML_DOT__peg_._2539) and (1582__SBML_DOT.SBML_DOT__peg_._2088 or 1582__SBML_DOT.SBML_DOT__peg_._2539)

10. methionyl aminopeptidase (rxn12640_c)
   H2O + ala-L-glu-L ⇌ L-Glutamate + L-Alanine  (cytosol)
   Genes: 1582__SBML_DOT.SBML_DOT__peg_._2387 or (1582__SBML_DOT.SBML_DOT__peg_._1675 or 1582__SBML_DOT.SBML_DOT__peg_._2926)

11. 4-Hydroxy-L-glutamate:2-oxoglutarate aminotransferase (rxn02339_c), EC 2.6.1.23
   2-Oxoglutarate + 4-Hydroxy-L-glutamate ⇌ L-Glutamate + 4-Hydroxy-2-oxoglutarate  (cytosol)
   Genes: 1582__SBML_DOT.SBML_DOT__peg_._1676 or 1582__SBML_DOT.SBML_DOT__peg_._2781

12. gamma-glutamyltranspeptidase family protein (rxn02792_c), EC 2.3.2.2
   L-Glutamate + H+ + L-3-Cyanoalanine → H2O + CO2 + gamma-Glutamyl-3-aminopropiononitrile  (cytosol)
   Genes: 1582__SBML_DOT.SBML_DOT__peg_._272

13. ATP:L-glutamate 1-phosphotransferase (rxn00181_c), EC 2.7.2.13
   ATP + L-Glutamate + H+ ⇌ ADP + L-Glutamyl 1-phosphate  (cytosol)
   Genes: 1582__SBML_DOT.SBML_DOT__peg_._2275

14. GramPositiveBiomass auto biomass (bio1)
   41.2914 ATP + 0.00793966 NAD + 0.00793966 NADP + 0.00793966 CoA + 0.00793966 FAD + 0.00793966 Pyridoxal phosphate + 0.00793966 S-Adenosyl-L-methionine + 0.261005 L-Glutamate + 0.00793966 Heme + 0.00793966 Mn2+ + 0.409331 Glycine + 0.00793966 Zn2+ + 0.267561 L-Alanine + 0.0424026 GTP + 0.323695 L-Lysine + 0.148326 L-Aspartate + 0.00793966 GSH + 0.00793966 Sulfate + 0.193398 L-Arginine + 0.0261242 CTP + 0.261005 L-Glutamine + 0.216753 L-Serine + 0.00793966 TPP + 0.00793966 Cu2+ + 0.113498 L-Methionine + 0.0282247 UTP + 0.00793966 Ca2+ + 0.0544956 L-Tryptophan + 0.176189 L-Phenylalanine + 41.257 H+ + 0.11104 L-Tyrosine + 0.056954 L-Cysteine + 0.00793966 Tetrahydrofolate + 0.00793966 Cl- + 0.34746 L-Leucine + 0.014004 dATP + 0.00793966 Putrescine + 0.0819482 L-Histidine + 0.161028 L-Proline + 0.148326 L-Asparagine + 0.00793966 Co2+ + 0.307716 L-Valine + 0.186842 L-Threonine + 0.00793966 Calomide + 0.00793966 10-Formyltetrahydrofolate + 0.00793966 K+ + 0.00793966 Riboflavin + 0.0128699 dGTP + 0.00793966 Mg + 0.00793966 Spermidine + 0.270429 L-Isoleucine + 0.00793966 5-Methyltetrahydrofolate + 0.0128699 dCTP + 0.014004 TTP + 0.00793966 Siroheme + 0.00180606 Bactoprenyl diphosphate + 0.00793966 Fe2+ + 0.00793966 fe3 + 0.00180606 tcam + 0.00793966 ACP + 0.00793966 2-Demethylmenaquinone 8 + 0.00793966 Menaquinone 8 + 0.00858713 phosphatidylethanolamine dioctadecanoyl + 0.00858713 Phosphatidylglycerol dioctadecanoyl + 0.00793966 Ubiquinone-8 + 0.00180606 Peptidoglycan polymer (n subunits) + 0.00180606 glycerol teichoic acid (n=45), linked, unsubstituted + 0.00180606 glycerol teichoic acid (n=45), linked, D-ala substituted + 0.00180606 glycerol teichoic acid (n=45), linked, glucose substituted + 0.00858713 Diisoheptadecanoylphosphatidylethanolamine + 0.00858713 Dianteisoheptadecanoylphosphatidylethanolamine + 0.00858713 Diisoheptadecanoylphosphatidylglycerol + 0.00858713 Dianteisoheptadecanoylphosphatidylglycerol + 0.00180606 Stearoyllipoteichoic acid (n=24), linked, unsubstituted + 0.00180606 Isoheptadecanoyllipoteichoic acid (n=24), linked, unsubstituted + 0.00180606 Anteisoheptadecanoyllipoteichoic acid (n=24), linked, unsubstituted + 0.00180606 Stearoyllipoteichoic acid (n=24), linked, glucose substituted + 0.00180606 Isoheptadecanoyllipoteichoic acid (n=24), linked, glucose substituted + 0.00180606 Anteisoheptadecanoyllipoteichoic acid (n=24), linked, glucose substituted + 0.00180606 Stearoyllipoteichoic acid (n=24), linked, N-acetyl-D-glucosamine + 0.00180606 Isoheptadecanoyllipoteichoic acid (n=24), linked, N-acetyl-D-glucosamine + 0.00180606 Anteisoheptadecanoyllipoteichoic acid (n=24), linked, N-acetyl-D-glucosamine + 0.00180606 Stearoyllipoteichoic acid (n=24), linked, D-alanine substituted + 0.00180606 Isoheptadecanoyllipoteichoic acid (n=24), linked, D-alanine substituted + 0.00180606 Anteisoheptadecanoyllipoteichoic acid (n=24), linked, D-alanine substituted + 0.00858713 Stearoylcardiolipin (B. subtilis) + 0.00858713 Isoheptadecanoylcardiolipin (B. subtilis) + 0.00858713 Anteisoheptadecanoylcardiolipin (B. subtilis) + Protein biosynthesis + DNA replication + RNA transcription → 45.354 H2O + 41.257 ADP + 41.2491 Phosphate + 0.184894 PPi + 0.00793966 Dimethylbenzimidazole + 0.00793966 Cobinamide + Biomass + 0.00793966 apo-ACP + 0.00722423 Peptidoglycan polymer (n-1 subunits)  (cytosol)

15. Peptidoglycan subunit synthesis (rxn10199_c)
   Undecaprenyl-diphospho-N-acetylmuramoyl--N-acetylglucosamine-L-ala-D-glu-meso-2-6-diaminopimeloyl-D-ala-D-ala + Peptidoglycan polymer (n-1 subunits) ⇌ Bactoprenyl diphosphate + Peptidoglycan polymer (n subunits)  (cytosol)
   Genes: 1582__SBML_DOT.SBML_DOT__peg_._1193 or 1582__SBML_DOT.SBML_DOT__peg_._1335 or 1582__SBML_DOT.SBML_DOT__peg_._2776

16. Teichoic acid (glucose substituted) export (rxn10195_c), EC 3.6.3.40
   Prenol-45n teichoic acid-glucose substituted + Peptidoglycan polymer (n-1 subunits) → H+ + Undecaprenylphosphate + glycerol teichoic acid (n=45), linked, glucose substituted  (cytosol)

17. Teichoic acid (D-alanine substituted) export (rxn10196_c), EC 3.6.3.40
   Prenol-45n teichoic acid-alanine substituted + Peptidoglycan polymer (n-1 subunits) → H+ + Undecaprenylphosphate + glycerol teichoic acid (n=45), linked, D-ala substituted  (cytosol)

18. Teichoic acid (unsubstituted) export (rxn10194_c), EC 3.6.3.40
   Prenol-45n teichoic acid + Peptidoglycan polymer (n-1 subunits) → H+ + Undecaprenylphosphate + glycerol teichoic acid (n=45), linked, unsubstituted  (cytosol)

19. methionyl aminopeptidase (rxn12644_c)
   H2O + ala-L-Thr-L ⇌ L-Alanine + L-Threonine  (cytosol)
   Genes: 1582__SBML_DOT.SBML_DOT__peg_._2387 or (1582__SBML_DOT.SBML_DOT__peg_._1675 or 1582__SBML_DOT.SBML_DOT__peg_._2926)

20. aminopeptidase (rxn12639_c), EC 3.4.13.18
   H2O + Ala-Gln ⇌ L-Alanine + L-Glutamine  (cytosol)
   Genes: 1582__SBML_DOT.SBML_DOT__peg_._2387 or (1582__SBML_DOT.SBML_DOT__peg_._1675 or 1582__SBML_DOT.SBML_DOT__peg_._2926)

21. aminopeptidase (rxn12633_c), EC 3.4.13.18
   H2O + ala-L-asp-L ⇌ L-Alanine + L-Aspartate  (cytosol)
   Genes: 1582__SBML_DOT.SBML_DOT__peg_._2387 or (1582__SBML_DOT.SBML_DOT__peg_._1675 or 1582__SBML_DOT.SBML_DOT__peg_._2926)

22. aminopeptidase (rxn12642_c), EC 3.4.13.18
   H2O + Ala-His ⇌ L-Alanine + L-Histidine  (cytosol)
   Genes: 1582__SBML_DOT.SBML_DOT__peg_._2387 or (1582__SBML_DOT.SBML_DOT__peg_._1675 or 1582__SBML_DOT.SBML_DOT__peg_._2926)

23. methionyl aminopeptidase (rxn12636_c)
   H2O + H+ + met-L-ala-L ⇌ L-Alanine + L-Methionine  (cytosol)
   Genes: 1582__SBML_DOT.SBML_DOT__peg_._2387 or (1582__SBML_DOT.SBML_DOT__peg_._1675 or 1582__SBML_DOT.SBML_DOT__peg_._2926)

24. aminopeptidase (rxn12635_c), EC 3.4.13.18
   H2O + Gly-Met ⇌ Glycine + L-Methionine  (cytosol)
   Genes: 1582__SBML_DOT.SBML_DOT__peg_._2387 or (1582__SBML_DOT.SBML_DOT__peg_._1675 or 1582__SBML_DOT.SBML_DOT__peg_._2926)

25. Gly-Leu aminopeptidase (rxn12845_c), EC 3.4.11.2
   H2O + Gly-Leu ⇌ Glycine + L-Leucine  (cytosol)
   Genes: 1582__SBML_DOT.SBML_DOT__peg_._2387 or (1582__SBML_DOT.SBML_DOT__peg_._1675 or 1582__SBML_DOT.SBML_DOT__peg_._2926)

26. Glycodeoxycholate amidohydrolase (rxn03094_c), EC 3.5.1.24
   H2O + Glycodeoxycholate ⇌ Glycine + Deoxycholate  (cytosol)
   Genes: 1582__SBML_DOT.SBML_DOT__peg_._2407

27. methionyl aminopeptidase (rxn12645_c)
   H2O + gly-asn-L ⇌ Glycine + L-Asparagine  (cytosol)
   Genes: 1582__SBML_DOT.SBML_DOT__peg_._2387 or (1582__SBML_DOT.SBML_DOT__peg_._1675 or 1582__SBML_DOT.SBML_DOT__peg_._2926)

28. Taurodeoxycholate amidohydrolase (rxn03095_c), EC 3.5.1.24
   H2O + Taurodeoxycholate ⇌ Taurine + Deoxycholate  (cytosol)
   Genes: 1582__SBML_DOT.SBML_DOT__peg_._2407

29. N(alpha)-Benzyloxycarbonyl-L-leucine urethanehydrolase (rxn01854_c), EC 3.5.1.64
   H2O + H+ + N(alpha)-Benzyloxycarbonyl-L-leucine ⇌ CO2 + L-Leucine + Phenylcarbinol  (cytosol)
   Genes: 1582__SBML_DOT.SBML_DOT__peg_._2833

30. L-Histidinol:NAD+ oxidoreductase (rxn00859_c), EC 1.1.1.23
   H2O + 2 NAD + L-Histidinol ⇌ 2 NADH + 3 H+ + L-Histidine  (cytosol)
   Genes: 1582__SBML_DOT.SBML_DOT__peg_._2723

31. thiazole phosphate synthesis (rxn09310_c)
   ATP + L-Tyrosine + L-Cysteine + 1-deoxy-D-xylulose5-phosphate → H2O + CO2 + PPi + AMP + L-Alanine + 2 H+ + 4-Methyl-5--2-phosphoethyl-thiazole + 4-Hydroxy-benzylalcohol  (cytosol)
   Genes: 1582__SBML_DOT.SBML_DOT__peg_._2577

32. O-Acylcarnitine acylhydrolase (rxn06062_c), EC 3.1.1.28
   H2O + O-Acylcarnitine ⇌ Carboxylic acid + H+ + Carnitine  (cytosol)
   Genes: 1582__SBML_DOT.SBML_DOT__peg_._1237

33. Acyl-CoA hydrolase (rxn05824_c), EC 3.1.2.18, 3.1.2.19, 3.1.2.20
   H2O + Acyl-CoA ⇌ CoA + Carboxylic acid + 2 H+  (cytosol)
   Genes: 1582__SBML_DOT.SBML_DOT__peg_._1725 or 1582__SBML_DOT.SBML_DOT__peg_._2108

34. palmitoyl-lipoteichoic acid synthesis (n=24), linked, glucose substituted (rxn10298_c), EC 2.4.1.52
   24 UDP-glucose + Palmitoyllipoteichoic acid (n=24), linked, unsubstituted ⇌ 24 UDP + Palmitoyllipoteichoic acid (n=24), linked, glucose substituted  (cytosol)
   Genes: 1582__SBML_DOT.SBML_DOT__peg_._1805 or 1582__SBML_DOT.SBML_DOT__peg_._1806 or 1582__SBML_DOT.SBML_DOT__peg_._2000 or 1582__SBML_DOT.SBML_DOT__peg_._2001 or 1582__SBML_DOT.SBML_DOT__peg_._2395 or 1582__SBML_DOT.SBML_DOT__peg_._2396

35. FACOAL160(ISO) (rxn05250_c), EC 6.2.1.3
   ATP + CoA + fa6 → PPi + AMP + fa6coa  (cytosol)
   Genes: 1582__SBML_DOT.SBML_DOT__peg_._1825

36. 14-methyl-pentadecanoyl-ACP:[acyl-carrier-protein] transferase (rxn05456_c), EC 2.3.1.0
   CoA + 2 H+ + 14-methyl-pentadecanoyl-ACP ⇌ fa6coa + ACP  (cytosol)
   Genes: 1582__SBML_DOT.SBML_DOT__peg_._146

37. [Acyl-carrier-protein] acetyltransferase (rxn05457_c)
   CoA + Myristoyl-ACP ⇌ Myristoyl-CoA + ACP  (cytosol)
   Genes: 1582__SBML_DOT.SBML_DOT__peg_._146

38. stearyl-ACP:[acyl-carrier-protein] transferase (rxn05459_c), EC 2.3.1.3
   CoA + H+ + Octodecanoyl-ACP ⇌ strcoa + ACP  (cytosol)
   Genes: 1582__SBML_DOT.SBML_DOT__peg_._146

39. 13-methyl-tetra-decanoyl-ACP:[acyl-carrier-protein] transferase (rxn05453_c), EC 2.3.1.0
   CoA + 2 H+ + 13-methyl-tetra-decanoyl-ACP ⇌ fa3coa + ACP  (cytosol)
   Genes: 1582__SBML_DOT.SBML_DOT__peg_._146

40. 2-methylbutanoyl-CoA:[acyl-carrier-protein] transferase (rxn05358_c), EC 2.3.1.0
   2-Methylbutyryl-CoA + ACP ⇌ CoA + H+ + 2-methylbutyryl-ACP  (cytosol)
   Genes: 1582__SBML_DOT.SBML_DOT__peg_._146

41. 4-methyl-3-oxo-hexanoyl-ACP:malonyl-[acyl-carrier-protein] C-acyltransferase (decarboxylating) (rxn05359_c), EC 2.3.1.0
   Malonyl-acyl-carrierprotein- + 2-methylbutyryl-ACP → CO2 + ACP + 4-methyl-3-oxo-hexanoyl-ACP  (cytosol)
   Genes: 1582__SBML_DOT.SBML_DOT__peg_._143 and 1582__SBML_DOT.SBML_DOT__peg_._148

42. 2-methylpropionyl-CoA:[acyl-carrier-protein] transferase (rxn05408_c), EC 2.3.1.0
   Isobutyryl-CoA + ACP ⇌ CoA + H+ + isobutyryl-ACP  (cytosol)
   Genes: 1582__SBML_DOT.SBML_DOT__peg_._146

43. 2-methylpropionyl-ACP:malonyl-[acyl-carrier-protein] C-acyltransferase (decarboxylating) (rxn05409_c), EC 2.3.1.0
   Malonyl-acyl-carrierprotein- + isobutyryl-ACP → CO2 + ACP + 4-methyl-3-oxo-pentanoyl-ACP  (cytosol)
   Genes: 1582__SBML_DOT.SBML_DOT__peg_._143 and 1582__SBML_DOT.SBML_DOT__peg_._148

44. 14-methyl-hexa-decanoyl-ACP:[acyl-carrier-protein] transferase (rxn05452_c), EC 2.3.1.0
   CoA + 2 H+ + 14-methyl-hexa-decanoyl-ACP ⇌ fa12coa + ACP  (cytosol)
   Genes: 1582__SBML_DOT.SBML_DOT__peg_._146

45. anteisoheptadecanoyl-glycerol-3-phosphate O-acyltransferase (rxn10206_c), EC 2.3.1.15
   Glycerol-3-phosphate + fa12coa → CoA + 1-anteisoheptadecanoyl-sn-glycerol 3-phosphate  (cytosol)

46. anteisoheptadecanoyl-1-acylglycerol-3-phosphate O-acyltransferase (rxn10215_c), EC 2.3.1.51
   fa12coa + 1-anteisoheptadecanoyl-sn-glycerol 3-phosphate → CoA + H+ + 1,2-dianteisoheptadecanoyl-sn-glycerol 3-phosphate  (cytosol)

47. anteisoheptadecanoyl-Diacylglycerol kinase (rxn10254_c), EC 2.7.1.107
   ATP + 1,2-Dianteisoheptadecanoyl-sn-glycerol ⇌ ADP + 1,2-dianteisoheptadecanoyl-sn-glycerol 3-phosphate  (cytosol)
   Genes: 1582__SBML_DOT.SBML_DOT__peg_._2805

48. anteisoheptadecanoyl-phosphatidate cytidylyltransferase (rxn10221_c), EC 2.7.7.41
   CTP + 1,2-dianteisoheptadecanoyl-sn-glycerol 3-phosphate ⇌ PPi + H+ + CDP-1,2-dianteisoheptadecanoylglycerol  (cytosol)
   Genes: 1582__SBML_DOT.SBML_DOT__peg_._2860

49. anteisoheptadecanoyl-CDPdiacylglycerol:sn-glycerol-3-phosphate 3-phosphatidyltransferase (rxn10260_c), EC 2.7.8.5
   Glycerol-3-phosphate + CDP-1,2-dianteisoheptadecanoylglycerol ⇌ CMP + Dianteisoheptadecanoylphosphatidylglycerophosphate  (cytosol)
   Genes: 1582__SBML_DOT.SBML_DOT__peg_._1224

50. anteisoheptadecanoyl-Phosphatidylglycerophosphate phosphohydrolase (rxn10266_c), EC 3.1.3.27
   H2O + Dianteisoheptadecanoylphosphatidylglycerophosphate → Phosphate + H+ + Dianteisoheptadecanoylphosphatidylglycerol  (cytosol)

51. anteisoheptadecanoyl-cardiolipin synthase (rxn10338_c)
   2 Dianteisoheptadecanoylphosphatidylglycerol → Glycerol + Anteisoheptadecanoylcardiolipin (B. subtilis)  (cytosol)

52. Glycerophosphodiester phosphodiesterase (Glycerophosphoglycerol) (rxn08669_c), EC 3.1.4.46
   H2O + Glycerophosphoglycerol ⇌ H+ + Glycerol-3-phosphate + Glycerol  (cytosol)
   Genes: 1582__SBML_DOT.SBML_DOT__peg_._1197 or 1582__SBML_DOT.SBML_DOT__peg_._1343 or 1582__SBML_DOT.SBML_DOT__peg_._639

53. isopentadecanoyl-CDPdiacylglycerol:sn-glycerol-3-phosphate 3-phosphatidyltransferase (rxn10262_c), EC 2.7.8.5
   Glycerol-3-phosphate + CDP-1,2-diisopentadecanoylglycerol ⇌ CMP + Diisopentadecanoylphosphatidylglycerophosphate  (cytosol)
   Genes: 1582__SBML_DOT.SBML_DOT__peg_._1224

54. anteisopentadecanoyl-CDPdiacylglycerol:sn-glycerol-3-phosphate 3-phosphatidyltransferase (rxn10263_c), EC 2.7.8.5
   Glycerol-3-phosphate + CDP-1,2-dianteisopentadecanoylglycerol ⇌ CMP + Dianteisopentadecanoylphosphatidylglycerophosphate  (cytosol)
   Genes: 1582__SBML_DOT.SBML_DOT__peg_._1224

55. Phosphatidylglycerol synthase (n-C16:0) (rxn09111_c), EC 2.7.8.5
   Glycerol-3-phosphate + CDP-1,2-dihexadecanoylglycerol ⇌ CMP + Phosphatidylglycerophosphate dihexadecanoyl  (cytosol)
   Genes: 1582__SBML_DOT.SBML_DOT__peg_._1224

56. Phosphatidylglycerol synthase (n-C18:1) (rxn09114_c), EC 2.7.8.5
   Glycerol-3-phosphate + CDP-1,2-dioctadec-11-enoylglycerol ⇌ CMP + Phosphatidylglycerophosphate dioctadec-11-enoyl  (cytosol)
   Genes: 1582__SBML_DOT.SBML_DOT__peg_._1224

57. isohexadecanoyl-CDPdiacylglycerol:sn-glycerol-3-phosphate 3-phosphatidyltransferase (rxn10264_c), EC 2.7.8.5
   Glycerol-3-phosphate + CDP-1,2-diisohexadecanoylglycerol ⇌ CMP + Diisohexadecanoylphosphatidylglycerophosphate  (cytosol)
   Genes: 1582__SBML_DOT.SBML_DOT__peg_._1224

58. glycerol-3-phosphate dehydrogenase (menaquinone-8) (rxn08557_c), EC 1.1.99.5
   Glycerol-3-phosphate + Menaquinone 8 → Glycerone-phosphate + Menaquinol 8  (cytosol)
   Genes: 1582__SBML_DOT.SBML_DOT__peg_._1024

59. Phosphatidylglycerol synthase (n-C18:0) (rxn09113_c), EC 2.7.8.5
   Glycerol-3-phosphate + CDP-1,2-dioctadecanoylglycerol ⇌ CMP + Phosphatidylglycerophosphate dioctadecanoyl  (cytosol)
   Genes: 1582__SBML_DOT.SBML_DOT__peg_._1224

60. Phosphatidylglycerol synthase (n-C14:1) (rxn09110_c), EC 2.7.8.5
   Glycerol-3-phosphate + CDP-1,2-ditetradec-7-enoylglycerol ⇌ CMP + Phosphatidylglycerophosphate ditetradec-7-enoyl  (cytosol)
   Genes: 1582__SBML_DOT.SBML_DOT__peg_._1224

61. Phosphatidylglycerol synthase (n-C14:0) (rxn09109_c), EC 2.7.8.5
   Glycerol-3-phosphate + CDP-1,2-ditetradecanoylglycerol ⇌ CMP + Phosphatidylglycerophosphate ditetradecanoyl  (cytosol)
   Genes: 1582__SBML_DOT.SBML_DOT__peg_._1224

62. isoheptadecanoyl-CDPdiacylglycerol:sn-glycerol-3-phosphate 3-phosphatidyltransferase (rxn10259_c), EC 2.7.8.5
   Glycerol-3-phosphate + CDP-1,2-diisoheptadecanoylglycerol ⇌ CMP + Diisoheptadecanoylphosphatidylglycerophosphate  (cytosol)
   Genes: 1582__SBML_DOT.SBML_DOT__peg_._1224

63. isoheptadecanoyl-Phosphatidylglycerophosphate phosphohydrolase (rxn10265_c), EC 3.1.3.27
   H2O + Diisoheptadecanoylphosphatidylglycerophosphate → Phosphate + H+ + Diisoheptadecanoylphosphatidylglycerol  (cytosol)

64. isoheptadecanoyl-cardiolipin synthase (rxn10337_c)
   2 Diisoheptadecanoylphosphatidylglycerol → Glycerol + Isoheptadecanoylcardiolipin (B. subtilis)  (cytosol)

65. isotetradecanoyl-CDPdiacylglycerol:sn-glycerol-3-phosphate 3-phosphatidyltransferase (rxn10261_c), EC 2.7.8.5
   Glycerol-3-phosphate + CDP-1,2-diisotetradecanoylglycerol ⇌ CMP + Diisotetradecanoylphosphatidylglycerophosphate  (cytosol)
   Genes: 1582__SBML_DOT.SBML_DOT__peg_._1224

66. Phosphatidylglycerol synthase (n-C12:0) (rxn09108_c), EC 2.7.8.5
   Glycerol-3-phosphate + CDP-1,2-didodecanoylglycerol ⇌ CMP + Phosphatidylglycerophosphate didodecanoyl  (cytosol)
   Genes: 1582__SBML_DOT.SBML_DOT__peg_._1224

67. Phosphatidylglycerol synthase (n-C16:1) (rxn09112_c), EC 2.7.8.5
   Glycerol-3-phosphate + CDP-1,2-dihexadec-9-enoylglycerol ⇌ CMP + Phosphatidylglycerophosphate dihexadec-9-enoyl  (cytosol)
   Genes: 1582__SBML_DOT.SBML_DOT__peg_._1224

68. Lysophospholipase L2 (2-acylglycerophosphotidate, n-C18:0) (rxn08822_c), EC 3.1.1.5
   2 H+ + Glycerol-3-phosphate + ocdca → H2O + 2-octadecanoyl-sn-glycerol 3-phosphate  (cytosol)

69. Phospholipase A1 (phosphatidate, n-C18:0) (periplasm) (rxn09128_c), EC 3.1.1.32
   H+ + ocdca + 2-octadecanoyl-sn-glycerol 3-phosphate → H2O + 1,2-dioctadecanoyl-sn-glycerol 3-phosphate  (cytosol)

70. CDP-diacylglycerol synthetase (n-C18:0) (rxn08311_c), EC 2.7.7.41
   CTP + 1,2-dioctadecanoyl-sn-glycerol 3-phosphate ⇌ PPi + H+ + CDP-1,2-dioctadecanoylglycerol  (cytosol)
   Genes: 1582__SBML_DOT.SBML_DOT__peg_._2860

71. diacylglycerol kinase (n-C18:0) (rxn08299_c), EC 2.7.1.107
   ATP + 1,2-Diacyl-sn-glycerol dioctadecanoyl ⇌ ADP + 1,2-dioctadecanoyl-sn-glycerol 3-phosphate  (cytosol)
   Genes: 1582__SBML_DOT.SBML_DOT__peg_._2805

72. isoheptadecanoyl-glycerol-3-phosphate O-acyltransferase (rxn10205_c), EC 2.3.1.15
   Glycerol-3-phosphate + fa11coa → CoA + 1-isoheptadecanoyl-sn-glycerol 3-phosphate  (cytosol)

73. isoheptadecanoyl-1-acylglycerol-3-phosphate O-acyltransferase (rxn10214_c), EC 2.3.1.51
   fa11coa + 1-isoheptadecanoyl-sn-glycerol 3-phosphate → CoA + H+ + 1,2-diisoheptadecanoyl-sn-glycerol 3-phosphate  (cytosol)

74. isoheptadecanoyl-Diacylglycerol kinase (rxn10253_c), EC 2.7.1.107
   ATP + 1,2-Diisoheptadecanoyl-sn-glycerol ⇌ ADP + 1,2-diisoheptadecanoyl-sn-glycerol 3-phosphate  (cytosol)
   Genes: 1582__SBML_DOT.SBML_DOT__peg_._2805

75. isoheptadecanoyl-phosphatidate cytidylyltransferase (rxn10220_c), EC 2.7.7.41
   CTP + 1,2-diisoheptadecanoyl-sn-glycerol 3-phosphate ⇌ PPi + H+ + CDP-1,2-diisoheptadecanoylglycerol  (cytosol)
   Genes: 1582__SBML_DOT.SBML_DOT__peg_._2860

76. isoheptadecanoyl-CDPdiacylglycerol-serine O-phosphatidyltransferase (rxn10226_c), EC 2.7.8.8
   L-Serine + CDP-1,2-diisoheptadecanoylglycerol → CMP + 2 H+ + Diisoheptadecanoylphosphatidylserine  (cytosol)

77. isoheptadecanoyl-phosphatidylserine decarboxylase (rxn10232_c), EC 4.1.1.65
   2 H+ + Diisoheptadecanoylphosphatidylserine → CO2 + Diisoheptadecanoylphosphatidylethanolamine  (cytosol)

78. anteisoheptadecanoyl-CDPdiacylglycerol-serine O-phosphatidyltransferase (rxn10227_c), EC 2.7.8.8
   L-Serine + CDP-1,2-dianteisoheptadecanoylglycerol → CMP + 2 H+ + Dianteisoheptadecanoylphosphatidylserine  (cytosol)

79. anteisoheptadecanoyl-phosphatidylserine decarboxylase (rxn10233_c), EC 4.1.1.65
   2 H+ + Dianteisoheptadecanoylphosphatidylserine → CO2 + Dianteisoheptadecanoylphosphatidylethanolamine  (cytosol)

80. 12-methyl-tetra-decanoyl-ACP:[acyl-carrier-protein] transferase (rxn05451_c), EC 2.3.1.0
   CoA + 2 H+ + 12-methyl-tetra-decanoyl-ACP ⇌ fa4coa + ACP  (cytosol)
   Genes: 1582__SBML_DOT.SBML_DOT__peg_._146

81. 12-methyl-tridecanoyl-ACP:[acyl-carrier-protein] transferase (rxn05455_c), EC 2.3.1.0
   CoA + 2 H+ + 12-methyl-tridecanoyl-ACP ⇌ fa1coa + ACP  (cytosol)
   Genes: 1582__SBML_DOT.SBML_DOT__peg_._146

82. 15-methyl-hexa-decanoyl-ACP:[acyl-carrier-protein] transferase (rxn05454_c), EC 2.3.1.0
   CoA + 2 H+ + 15-methyl-hexa-decanoyl-ACP ⇌ fa11coa + ACP  (cytosol)
   Genes: 1582__SBML_DOT.SBML_DOT__peg_._146

83. 3-methylbutanoyl-CoA:[acyl-carrier-protein] transferase (rxn05383_c), EC 2.3.1.0
   Isovaleryl-CoA + ACP ⇌ CoA + H+ + isovaleryl-ACP  (cytosol)
   Genes: 1582__SBML_DOT.SBML_DOT__peg_._146

84. 3-methylbutanoyl-ACP:malonyl-[acyl-carrier-protein] C-acyltransferase (decarboxylating) (rxn05384_c), EC 2.3.1.0
   Malonyl-acyl-carrierprotein- + isovaleryl-ACP → CO2 + ACP + 5-methyl-3-oxo-hexanoyl-ACP  (cytosol)
   Genes: 1582__SBML_DOT.SBML_DOT__peg_._143 and 1582__SBML_DOT.SBML_DOT__peg_._148

85. 5-methyl-3-oxo-hexanoyl-ACP:NADP+ oxidoreductase (rxn05385_c), EC 1.1.1.0
   NADPH + H+ + 5-methyl-3-oxo-hexanoyl-ACP → NADP + 5-methyl-3-hydroxy-hexanoyl-ACP  (cytosol)

86. 5-methyl-3-hydroxy-hexanoyl-ACP hydro-lyase (rxn05386_c), EC 4.2.1.0
   5-methyl-3-hydroxy-hexanoyl-ACP → H2O + 5-methyl-trans-hex-2-enoyl-ACP  (cytosol)

87. 5-methyl-trans-hex-2-enoyl-ACP:NADP+ oxidoreductase (A-specific) (rxn05387_c), EC 1.3.1.0
   NADPH + H+ + 5-methyl-trans-hex-2-enoyl-ACP → NADP + 5-methyl-hexanoyl-ACP  (cytosol)

88. 5-methyl-hexanoyl-ACP:malonyl-[acyl-carrier-protein] C-acyltransferase (decarboxylating) (rxn05388_c), EC 2.3.1.0
   Malonyl-acyl-carrierprotein- + 5-methyl-hexanoyl-ACP → CO2 + ACP + 7-methyl-3-oxo-octanoyl-ACP  (cytosol)
   Genes: 1582__SBML_DOT.SBML_DOT__peg_._143 and 1582__SBML_DOT.SBML_DOT__peg_._148

89. 7-methyl-3-oxo-octanoyl-ACP:NADP+ oxidoreductase (rxn05389_c), EC 1.1.1.0
   NADPH + H+ + 7-methyl-3-oxo-octanoyl-ACP → NADP + 7-methyl-3-hydroxy-octanoyl-ACP  (cytosol)

90. 7-methyl-3-hydroxy-octanoyl-ACP hydro-lyase (rxn05390_c), EC 4.2.1.0
   7-methyl-3-hydroxy-octanoyl-ACP → H2O + 7-methyl-trans-oct-2-enoyl-ACP  (cytosol)

91. 7-methyl-trans-oct-2-enoyl-ACP:NADP+ oxidoreductase (A-specific) (rxn05391_c), EC 1.3.1.0
   NADPH + H+ + 7-methyl-trans-oct-2-enoyl-ACP → NADP + 7-methyl-octanoyl-ACP  (cytosol)

92. 7-methyl-octanoyl-ACP:malonyl-[acyl-carrier-protein] C-acyltransferase (decarboxylating) (rxn05392_c), EC 2.3.1.0
   Malonyl-acyl-carrierprotein- + 7-methyl-octanoyl-ACP → CO2 + ACP + 9-methyl-3-oxo-decanoyl-ACP  (cytosol)
   Genes: 1582__SBML_DOT.SBML_DOT__peg_._143 and 1582__SBML_DOT.SBML_DOT__peg_._148

93. 9-methyl-3-oxo-decanoyl-ACP:NADP+ oxidoreductase (rxn05393_c), EC 1.1.1.0
   NADPH + H+ + 9-methyl-3-oxo-decanoyl-ACP → NADP + 9-methyl-3-hydroxy-decanoyl-ACP  (cytosol)

94. 9-methyl-3-hydroxy-decanoyl-ACP hydro-lyase (rxn05394_c), EC 4.2.1.0
   9-methyl-3-hydroxy-decanoyl-ACP → H2O + 9-methyl-trans-dec-2-enoyl-ACP  (cytosol)

95. 9-methyl-trans-dec-2-enoyl-ACP:NADP+ oxidoreductase (A-specific) (rxn05395_c), EC 1.3.1.0
   NADPH + H+ + 9-methyl-trans-dec-2-enoyl-ACP → NADP + 9-methyl-decanoyl-ACP  (cytosol)

96. 9-methyl-decanoyl-ACP:malonyl-[acyl-carrier-protein] C-acyltransferase (decarboxylating) (rxn05396_c), EC 2.3.1.0
   Malonyl-acyl-carrierprotein- + 9-methyl-decanoyl-ACP → CO2 + ACP + 11-methyl-3-oxo-dodecanoyl-ACP  (cytosol)
   Genes: 1582__SBML_DOT.SBML_DOT__peg_._143 and 1582__SBML_DOT.SBML_DOT__peg_._148

97. 11-methyl-3-oxo-dodecanoyl-ACP:NADP+ oxidoreductase (rxn05397_c), EC 1.1.1.0
   NADPH + H+ + 11-methyl-3-oxo-dodecanoyl-ACP → NADP + 11-methyl-3-hydroxy-dodecanoyl-ACP  (cytosol)

98. 11-methyl-3-hydroxy-dodecanoyl-ACP hydro-lyase (rxn05398_c), EC 4.2.1.0
   11-methyl-3-hydroxy-dodecanoyl-ACP → H2O + 11-methyl-trans-dodec-2-enoyl-ACP  (cytosol)

99. 11-methyl-trans-dodec-2-enoyl-ACP:NADP+ oxidoreductase (A-specific) (rxn05399_c), EC 1.3.1.0
   NADPH + H+ + 11-methyl-trans-dodec-2-enoyl-ACP → NADP + 11-methyl-dodecanoyl-ACP  (cytosol)

100. 11-methyl-dodecanoyl-ACP:malonyl-[acyl-carrier-protein] C-acyltransferase (decarboxylating) (rxn05400_c), EC 2.3.1.0
   Malonyl-acyl-carrierprotein- + 11-methyl-dodecanoyl-ACP → CO2 + ACP + 13-methyl-3-oxo-tetra-decanoyl-ACP  (cytosol)
   Genes: 1582__SBML_DOT.SBML_DOT__peg_._143 and 1582__SBML_DOT.SBML_DOT__peg_._148